De Novo Triacylglycerol Biosynthesis TG(22:4(7Z,10Z,13Z,16Z)/18:4(6Z,9Z,12Z,15Z)/20:4(8Z,11Z,14Z,17Z)) (PW159300)

Organism: Bos taurus
Category: Metabolic
Propagated by homology from PW026275

Reactions among these elements
1. Dihydroxyacetone phosphate + NADH => Glycerol 3-phosphate + NAD; catalyst: Glycerol-3-phosphate dehydrogenase [NAD(+)], cytoplasmic (GPD1)
2. Adrenoyl-CoA + Glycerol 3-phosphate => Coenzyme A + LysoPA(22:4(7Z,10Z,13Z,16Z)/0:0); catalyst: Glycerol-3-phosphate acyltransferase (GNPAT)
3. LysoPA(22:4(7Z,10Z,13Z,16Z)/0:0) + Stearidonoyl-CoA => Coenzyme A + PA(22:4(7Z,10Z,13Z,16Z)/18:4(6Z,9Z,12Z,15Z)); catalyst: 1-Acyl-sn-glycerol-3-phosphate acyltransferase
4. PA(22:4(7Z,10Z,13Z,16Z)/18:4(6Z,9Z,12Z,15Z)) + Water => DG(22:4(7Z,10Z,13Z,16Z)/18:4(6Z,9Z,12Z,15Z)/0:0) + Phosphate; catalyst: Phosphatidate phosphatase
5. DG(22:4(7Z,10Z,13Z,16Z)/18:4(6Z,9Z,12Z,15Z)/0:0) + Eicosatetraenoyl-CoA => TG(22:4(7Z,10Z,13Z,16Z)/18:4(6Z,9Z,12Z,15Z)/20:4(8Z,11Z,14Z,17Z)) + Coenzyme A; catalyst: Diacylglycerol O-acyltransferase

Proteins
Glycerol-3-phosphate dehydrogenase [NAD(+)], cytoplasmic (GPD1, Q5EA88)

Metabolites
Adrenoyl-CoA; Coenzyme A; DG(22:4(7Z,10Z,13Z,16Z)/18:4(6Z,9Z,12Z,15Z)/0:0); Dihydroxyacetone phosphate; Eicosatetraenoyl-CoA; Glycerol 3-phosphate; Hydrogen Ion; LysoPA(22:4(7Z,10Z,13Z,16Z)/0:0); NAD; NADH; PA(22:4(7Z,10Z,13Z,16Z)/18:4(6Z,9Z,12Z,15Z)); Phosphate; Stearidonoyl-CoA; TG(22:4(7Z,10Z,13Z,16Z)/18:4(6Z,9Z,12Z,15Z)/20:4(8Z,11Z,14Z,17Z)); Water

Description
A triglyceride (TG, triacylglycerol, TAG, or triacylglyceride) is an ester derived from glycerol and three fatty acids. Triglycerides are the main constituents of body fat in humans and other animals, as well as vegetable fat. They are also present in the blood to enable the bidirectional transference of adipose fat and blood glucose from the liver, and are a major component of human skin oils. (Wikipedia) De novo biosynthesis of triglycerides is also known as the phosphatidic acid pathway, and it is mainly associated with the liver and adipose tissue. All membrane-localized enzymes are coloured dark green in the image. First, dihydroxyacetone phosphate (or glycerone phosphate) from glycolysis is used by the cytosolic enzyme glycerol-3-phosphate dehydrogenase [NAD(+)] to synthesize sn-glycerol 3-phosphate. Second, the mitochondrial outer membrane enzyme glycerol-3-phosphate acyltransferase esterifies an acyl-group to the sn-1 position of sn-glycerol 3-phosphate to form 1-acyl-sn-glycerol 3-phosphate (lysophosphatidic acid or LPA). The next three steps are localized to the endoplasmic reticulum membrane. The enzyme 1-acyl-sn-glycerol-3-phosphate acyltransferase converts LPA into phosphatidic acid (1,2-diacyl-sn-glycerol 3-phosphate) by esterifying an acyl-group to the sn-2 position of the glycerol backbone. Next, magnesium-dependent phosphatidate phosphatase catalyzes the conversion of phosphatidic acid into diacylglycerol. Last, the enzyme diacylglycerol O-acyltransferase synthesizes triacylglycerol from diacylglycerol and a fatty acyl-CoA.